One subsystem of 1236518.6 (emmamglass/ProbioticsAndWomensHealth), a genome-scale metabolic model of Prevotella scopos JCM 17725: 4 reactions and 15 genes.
The model file names no subsystems; reactions are grouped by the subsystem or pathway that their identifiers have in BiGG, VMH, KEGG or MetaCyc, so a group may be only a fragment of its pathway.
The model names genes by KEGG entries, such as pmz:HMPREF0659_A7183. These are probably homologs, not this organism's own genes.

- LacCer + H2O <-> alpha-D-Galactose + Glucocerebroside in the cytosol. R06099 (EC 3.2.1.23), encoded by pmz:HMPREF0659_A7183 or pmz:HMPREF0659_A6062 or pfus:ADJ77_12835 or lrs:PX52LOC_03356 or alus:STSP2_02529 or poc:NCTC13071_02040.
- Sulfatide + H2O <-> Cerebroside + Sulfate + H+ in the cytosol. Sulfatide sulfohydrolase (EC 3.1.6.1, 3.1.6.8), encoded by bhl:Bache_0575 or btho:Btheta7330_04967 or spik:EXU85_28155 or psl:Psta_3724.
- Digalactosylceramide + H2O <-> beta D-Galactose + Cerebroside in the cytosol. Digalactosylceramide galactohydrolase (EC 3.2.1.22), encoded by pmz:HMPREF0659_A6322 or bsca:BBSC_1866 or rdp:RD2015_1133 or bvs:BARVI_10620.
- Cerebroside + 5-acetamido-3,5-dideoxy-D-glycero-beta-D-galacto-non-2-ulopyranosonate <-> GM4 + H2O in the cytosol. Acylneuraminyl hydrolase (EC 3.2.1.18), encoded by pfus:ADJ77_07960.

Genes: pmz:HMPREF0659_A7183, pmz:HMPREF0659_A6062, pfus:ADJ77_12835, lrs:PX52LOC_03356, alus:STSP2_02529, poc:NCTC13071_02040, bhl:Bache_0575, btho:Btheta7330_04967, spik:EXU85_28155, psl:Psta_3724, pmz:HMPREF0659_A6322, bsca:BBSC_1866, rdp:RD2015_1133, bvs:BARVI_10620, pfus:ADJ77_07960

Subsystem: Sphingolipid metabolism